# Biosynthesis of amino acids - Carnobacterium viridans
KEGG pathway cvd01230
Organism: Carnobacterium viridans (Prokaryotes > Bacteria > Bacilli > Carnobacterium)
The steps and any description are KEGG's general ones. This genome's genes are matched to them by orthology.
Only part of this genome's gene assignments is listed here.
Class: Pathway map

Glycolysis, core module involving three-carbon compounds (module M00002, complete in this genome):
1. Glycerone phosphate <=> D-Glyceraldehyde 3-phosphate. D-Glyceraldehyde 3-phosphate <=> Glycerone phosphate (R01015, EC 5.3.1.1). Catalysed by triosephosphate isomerase (TIM): tpiA (LHA31_05130).
2. D-Glyceraldehyde 3-phosphate <=> 3-Phospho-D-glyceroyl phosphate. D-Glyceraldehyde 3-phosphate + Orthophosphate + NAD+ <=> 3-Phospho-D-glyceroyl phosphate + NADH + H+ (R01061, EC 1.2.1.12). Catalysed by glyceraldehyde 3-phosphate dehydrogenase (phosphorylating): gap (LHA31_05140), gap (LHA31_07455), gap (LHA31_08110).
3. 3-Phospho-D-glyceroyl phosphate <=> 3-Phospho-D-glycerate. ATP + 3-Phospho-D-glycerate <=> ADP + 3-Phospho-D-glyceroyl phosphate (R01512, EC 2.7.2.3). Catalysed by phosphoglycerate kinase: LHA31_05135.
4. 3-Phospho-D-glycerate <=> 2-Phospho-D-glycerate. 2-Phospho-D-glycerate <=> 3-Phospho-D-glycerate (R01518, EC 5.4.2.11, 5.4.2.12). Catalysed by 2,3-bisphosphoglycerate-dependent phosphoglycerate mutase: LHA31_08430, gpmA (LHA31_09995); 2,3-bisphosphoglycerate-independent phosphoglycerate mutase: gpmI (LHA31_05125).
5. 2-Phospho-D-glycerate <=> Phosphoenolpyruvate. 2-Phospho-D-glycerate <=> Phosphoenolpyruvate + H2O (R00658, EC 4.2.1.11). Catalysed by enolase 1/2/3: eno (LHA31_05120).
6. Phosphoenolpyruvate => Pyruvate. ATP + Pyruvate <=> ADP + Phosphoenolpyruvate (R00200, EC 2.7.1.40). Catalysed by pyruvate kinase: pyk (LHA31_01710).

Lysine biosynthesis, acetyl-DAP pathway, aspartate => lysine (module M00525, complete in this genome):
1. L-Aspartate => 4-Phospho-L-aspartate. Reaction R00480.
2. 4-Phospho-L-aspartate => L-Aspartate 4-semialdehyde. Reaction R02291.
3. L-Aspartate 4-semialdehyde => (2S,4S)-4-Hydroxy-2,3,4,5-tetrahydrodipicolinate. L-Aspartate 4-semialdehyde + Pyruvate <=> (2S,4S)-4-Hydroxy-2,3,4,5-tetrahydrodipicolinate + H2O (R10147, EC 4.3.3.7). Catalysed by 4-hydroxy-tetrahydrodipicolinate synthase: dapA (LHA31_02035).
4. (2S,4S)-4-Hydroxy-2,3,4,5-tetrahydrodipicolinate => 2,3,4,5-Tetrahydrodipicolinate. 2,3,4,5-Tetrahydrodipicolinate + NAD+ + H2O <=> (2S,4S)-4-Hydroxy-2,3,4,5-tetrahydrodipicolinate + NADH + H+ (R04198, EC 1.17.1.8). Catalysed by 4-hydroxy-tetrahydrodipicolinate reductase: dapB (LHA31_01580). Alternatively: 2,3,4,5-Tetrahydrodipicolinate + NADP+ + H2O <=> (2S,4S)-4-Hydroxy-2,3,4,5-tetrahydrodipicolinate + NADPH + H+ (R04199, EC 1.17.1.8). Catalysed by 4-hydroxy-tetrahydrodipicolinate reductase: dapB.
5. 2,3,4,5-Tetrahydrodipicolinate => N-Acetyl-L-2-amino-6-oxopimelate. 2,3,4,5-Tetrahydrodipicolinate + Acetyl-CoA + H2O <=> N-Acetyl-L-2-amino-6-oxopimelate + CoA (R04364, EC 2.3.1.89). Catalysed by tetrahydrodipicolinate N-acetyltransferase: dapD (LHA31_03855).
6. N-Acetyl-L-2-amino-6-oxopimelate => N6-Acetyl-LL-2,6-diaminoheptanedioate. Reaction R04467.
7. N6-Acetyl-LL-2,6-diaminoheptanedioate => LL-2,6-Diaminoheptanedioate. Reaction R02733.
8. LL-2,6-Diaminoheptanedioate <=> meso-2,6-Diaminoheptanedioate (R02735, EC 5.1.1.7). Catalysed by diaminopimelate epimerase: dapF (LHA31_02910).
9. meso-2,6-Diaminoheptanedioate => L-Lysine. meso-2,6-Diaminoheptanedioate <=> L-Lysine + CO2 (R00451, EC 4.1.1.20). Catalysed by diaminopimelate decarboxylase: lysA (LHA31_01685).

Arginine biosynthesis, ornithine => arginine (module M00844, complete in this genome):
1. Carbamoyl phosphate + L-Ornithine => L-Citrulline. Carbamoyl phosphate + L-Ornithine <=> Orthophosphate + L-Citrulline (R01398, EC 2.1.3.3). Catalysed by ornithine carbamoyltransferase: argF (LHA31_09335).
2. L-Citrulline + L-Aspartate => N-(L-Arginino)succinate. ATP + L-Citrulline + L-Aspartate <=> AMP + Diphosphate + N-(L-Arginino)succinate (R01954, EC 6.3.4.5). Catalysed by argininosuccinate synthase: LHA31_01290.
3. N-(L-Arginino)succinate => L-Arginine + Fumarate. N-(L-Arginino)succinate <=> Fumarate + L-Arginine (R01086, EC 4.3.2.1). Catalysed by argininosuccinate lyase: argH (LHA31_01285).

Cysteine biosynthesis, serine => cysteine (module M00021, complete in this genome):
1. L-Serine => O-Acetyl-L-serine. L-Serine + Acetyl-CoA <=> O-Acetyl-L-serine + CoA (R00586, EC 2.3.1.30). Catalysed by serine O-acetyltransferase: cysE (LHA31_06995).
2. O-Acetyl-L-serine + Hydrogen sulfide => L-Cysteine. O-Acetyl-L-serine + Hydrogen sulfide <=> L-Cysteine + Acetate (R00897, EC 2.5.1.47). Catalysed by cysteine synthase: cysK (LHA31_06070).

Proline biosynthesis, glutamate => proline (module M00015, complete in this genome):
1. L-Glutamate => L-Glutamyl 5-phosphate. ATP + L-Glutamate <=> ADP + L-Glutamyl 5-phosphate (R00239, EC 2.7.2.11). Catalysed by glutamate 5-kinase: proB (LHA31_05745).
2. L-Glutamyl 5-phosphate => L-Glutamate 5-semialdehyde. Reaction R03313.
3. L-Glutamate 5-semialdehyde => (S)-1-Pyrroline-5-carboxylate. L-Glutamate 5-semialdehyde <=> (S)-1-Pyrroline-5-carboxylate + H2O (R03314). Non-enzymatic.
4. (S)-1-Pyrroline-5-carboxylate => L-Proline. L-Proline + NADP+ <=> (S)-1-Pyrroline-5-carboxylate + NADPH + H+ (R01251, EC 1.5.1.2). Catalysed by pyrroline-5-carboxylate reductase: proC (LHA31_05920).

Shikimate pathway, phosphoenolpyruvate + erythrose-4P => chorismate (module M00022, partly present):
1. Phosphoenolpyruvate + D-Erythrose 4-phosphate => 2-Dehydro-3-deoxy-D-arabino-heptonate 7-phosphate. Phosphoenolpyruvate + D-Erythrose 4-phosphate + H2O <=> 2-Dehydro-3-deoxy-D-arabino-heptonate 7-phosphate + Orthophosphate (R01826, EC 2.5.1.54). Catalysed by 3-deoxy-7-phosphoheptulonate synthase: aroF (LHA31_08180).
2. 2-Dehydro-3-deoxy-D-arabino-heptonate 7-phosphate => 3-Dehydroquinate. 2-Dehydro-3-deoxy-D-arabino-heptonate 7-phosphate <=> 3-Dehydroquinate + Orthophosphate (R03083, EC 4.2.3.4). Catalysed by 3-dehydroquinate synthase: aroB (LHA31_08175).
3. 3-Dehydroquinate => 3-Dehydroshikimate. 3-Dehydroquinate <=> 3-Dehydroshikimate + H2O (R03084, EC 4.2.1.10). Catalysed by 3-dehydroquinate dehydratase II: aroQ (LHA31_08200).
4. 3-Dehydroshikimate => Shikimate. Reaction R02413.
5. Shikimate => Shikimate 3-phosphate. Reaction R02412.
6. Shikimate 3-phosphate => 5-O-(1-Carboxyvinyl)-3-phosphoshikimate. Phosphoenolpyruvate + Shikimate 3-phosphate <=> Orthophosphate + 5-O-(1-Carboxyvinyl)-3-phosphoshikimate (R03460, EC 2.5.1.19). Catalysed by 3-phosphoshikimate 1-carboxyvinyltransferase: aroA (LHA31_08170).
7. 5-O-(1-Carboxyvinyl)-3-phosphoshikimate => Chorismate. 5-O-(1-Carboxyvinyl)-3-phosphoshikimate <=> Chorismate + Orthophosphate (R01714, EC 4.2.3.5). Catalysed by chorismate synthase: aroC (LHA31_08165).

Arginine biosynthesis, glutamate => acetylcitrulline => arginine (module M00845, partly present):
1. L-Glutamate => N-Acetyl-L-glutamate. Acetyl-CoA + L-Glutamate <=> CoA + N-Acetyl-L-glutamate (R00259, EC 2.3.1.1). Catalysed by glutamate N-acetyltransferase / amino-acid N-acetyltransferase: argJ (LHA31_04960).
2. N-Acetyl-L-glutamate => N-Acetyl-L-glutamate 5-phosphate. Reaction R02649.
3. N-Acetyl-L-glutamate 5-phosphate => N-Acetyl-L-glutamate 5-semialdehyde. N-Acetyl-L-glutamate 5-semialdehyde + Orthophosphate + NADP+ <=> N-Acetyl-L-glutamate 5-phosphate + NADPH + H+ (R03443, EC 1.2.1.38). Catalysed by N-acetyl-gamma-glutamyl-phosphate reductase: argC (LHA31_04965).
4. N-Acetyl-L-glutamate 5-semialdehyde => N-Acetylornithine. N-Acetylornithine + 2-Oxoglutarate <=> N-Acetyl-L-glutamate 5-semialdehyde + L-Glutamate (R02283, EC 2.6.1.11). Catalysed by acetylornithine/N-succinyldiaminopimelate aminotransferase: LHA31_04950.
5. N-Acetylornithine + Carbamoyl phosphate => N-Acetyl-L-citrulline. Reaction R07245.
6. N-Acetyl-L-citrulline => L-Citrulline. Reaction R09107.
7. L-Citrulline + L-Aspartate => N-(L-Arginino)succinate. Reaction R01954 (LHA31_01290), as in step 2 of module M00844.
8. N-(L-Arginino)succinate => L-Arginine + Fumarate. Reaction R01086 (argH), as in step 3 of module M00844.

Pentose phosphate pathway, non-oxidative phase, fructose-6P => ribose-5P (module M00007, partly present):
1. D-Fructose 6-phosphate + D-Glyceraldehyde 3-phosphate <=> D-Erythrose 4-phosphate + D-Xylulose 5-phosphate (R01067, EC 2.2.1.1). Catalysed by transketolase: tkt (LHA31_01410), tkt (LHA31_11655).
2. D-Erythrose 4-phosphate + D-Fructose 6-phosphate <=> Sedoheptulose 7-phosphate + D-Glyceraldehyde 3-phosphate. Reaction R08575.
3. Sedoheptulose 7-phosphate + D-Glyceraldehyde 3-phosphate <=> D-Ribose 5-phosphate + D-Xylulose 5-phosphate (R01641, EC 2.2.1.1). Catalysed by transketolase: tkt.
4. D-Xylulose 5-phosphate <=> D-Ribulose 5-phosphate. D-Ribulose 5-phosphate <=> D-Xylulose 5-phosphate (R01529, EC 5.1.3.1). Catalysed by ribulose-phosphate 3-epimerase: rpe (LHA31_01865).
5. D-Ribulose 5-phosphate <=> D-Ribose 5-phosphate. Reaction R01056.

Cysteine biosynthesis, methionine => cysteine (module M00609, partly present):
1. L-Methionine => S-Adenosyl-L-methionine. Orthophosphate + Diphosphate + S-Adenosyl-L-methionine <=> ATP + L-Methionine + H2O (R00177, EC 2.5.1.6). Catalysed by S-adenosylmethionine synthetase: metK (LHA31_04255).
2. S-Adenosyl-L-methionine <=> S-Adenosyl-L-homocysteine (R10404, EC 2.1.1.-). Catalysed by putative AdoMet-dependent methyltransferase: LHA31_04135.
3. S-Adenosyl-L-homocysteine => S-Ribosyl-L-homocysteine. S-Adenosyl-L-homocysteine + H2O <=> S-Ribosyl-L-homocysteine + Adenine (R00194, EC 3.2.2.9). Catalysed by adenosylhomocysteine nucleosidase: LHA31_11740.
4. S-Ribosyl-L-homocysteine => L-Homocysteine. Reaction R01291.
5. L-Homocysteine => L-Cystathionine. Reaction R10305.
6. L-Cystathionine => L-Cysteine. Reaction R01001.

Serine biosynthesis, glycerate-3P => serine (module M00020, partly present):
1. 3-Phospho-D-glycerate <=> 3-Phosphonooxypyruvate. 3-Phospho-D-glycerate + NAD+ <=> 3-Phosphonooxypyruvate + NADH + H+ (R01513, EC 1.1.1.95). Catalysed by D-3-phosphoglycerate dehydrogenase / 2-oxoglutarate reductase: LHA31_07925.
2. 3-Phosphonooxypyruvate <=> O-Phospho-L-serine. O-Phospho-L-serine + 2-Oxoglutarate <=> 3-Phosphonooxypyruvate + L-Glutamate (R04173, EC 2.6.1.52). Catalysed by phosphoserine aminotransferase: serC (LHA31_05020).
3. O-Phospho-L-serine => L-Serine. Reaction R00582.

Further reactions:
- N-Succinyl-2-L-amino-6-oxoheptanedioate => N-Succinyl-LL-2,6-diaminoheptanedioate. N-Succinyl-LL-2,6-diaminoheptanedioate + 2-Oxoglutarate <=> N-Succinyl-2-L-amino-6-oxoheptanedioate + L-Glutamate (R04475, EC 2.6.1.17). Catalysed by acetylornithine/N-succinyldiaminopimelate aminotransferase: LHA31_04950.
- L-Cystathionine => L-Homocysteine. L-Cystathionine + H2O <=> L-Homocysteine + Ammonia + Pyruvate (R01286, EC 4.4.1.13). Catalysed by cysteine-S-conjugate beta-lyase: LHA31_04140.
- N-Acetylornithine => L-Ornithine. N-Acetylornithine + L-Glutamate <=> L-Ornithine + N-Acetyl-L-glutamate (R02282, EC 2.3.1.35). Catalysed by glutamate N-acetyltransferase / amino-acid N-acetyltransferase: argJ.
- O-Phospho-L-homoserine => L-Threonine. O-Phospho-L-homoserine + H2O <=> L-Threonine + Orthophosphate (R01466, EC 4.2.3.1). Catalysed by threonine synthase: thrC (LHA31_03080).
- D-Fructose 6-phosphate <=> D-Fructose 1,6-bisphosphate. ATP + D-Fructose 6-phosphate <=> ADP + D-Fructose 1,6-bisphosphate (R00756, EC 2.7.1.11). Catalysed by 6-phosphofructokinase 1: pfkA (LHA31_01715).
- D-Fructose 1,6-bisphosphate <=> D-Glyceraldehyde 3-phosphate. D-Fructose 1,6-bisphosphate <=> Glycerone phosphate + D-Glyceraldehyde 3-phosphate (R01068, EC 4.1.2.13). Catalysed by fructose-bisphosphate aldolase, class I: LHA31_09000.
- Pyruvate => Oxaloacetate. ATP + Pyruvate + HCO3- <=> ADP + Orthophosphate + Oxaloacetate (R00344, EC 6.4.1.1). Catalysed by pyruvate carboxylase: LHA31_02125.
- L-Aspartate => L-Asparagine. ATP + L-Aspartate + L-Glutamine + H2O <=> AMP + Diphosphate + L-Asparagine + L-Glutamate (R00578, EC 6.3.5.4). Catalysed by asparagine synthase (glutamine-hydrolysing): asnB (LHA31_11305), asnB (LHA31_12335).
- L-Glutamate => L-Glutamine. ATP + L-Glutamate + Ammonia <=> ADP + Orthophosphate + L-Glutamine (R00253, EC 6.3.1.2). Catalysed by glutamine synthetase: glnA (LHA31_00300), glnA (LHA31_00310).
- (S)-1-Pyrroline-5-carboxylate => L-Proline. L-Proline + NAD+ <=> (S)-1-Pyrroline-5-carboxylate + NADH + H+ (R01248, EC 1.5.1.2). Catalysed by pyrroline-5-carboxylate reductase: proC.
- O-Phospho-L-serine => L-Cysteine. O-Phospho-L-serine + Hydrogen sulfide <=> L-Cysteine + Orthophosphate (R07274, EC 2.5.1.47). Catalysed by cysteine synthase: cysK.

Modules complete in this genome:
- Lysine biosynthesis, DAP dehydrogenase pathway, aspartate => lysine (M00526)
- Cysteine biosynthesis, serine => cysteine (M00021)
- Glycolysis, core module involving three-carbon compounds (M00002)
- Lysine biosynthesis, acetyl-DAP pathway, aspartate => lysine (M00525)
- Proline biosynthesis, glutamate => proline (M00015)
- Arginine biosynthesis, ornithine => arginine (M00844)
